One subsystem of EMBL GEMs Escherichia coli O104 H4 str 2011C 3493, a genome-scale metabolic model of Escherichia coli O104 H4 str 2011C 3493: 15 reactions and 19 genes.
The model file names no subsystems; reactions are grouped by the subsystem or pathway that their identifiers have in BiGG, VMH, KEGG or MetaCyc, so a group may be only a fragment of its pathway.

reaction | equation | compartment | EC | gene rule | PMID
Aspartate kinase | L-Aspartate + ATP <-> 4-Phospho-L-aspartate + ADP | cytosol | 2.7.2.4 | YP_006780970.1 or YP_006781398.1 or YP_006781475.1 | -
Aspartate-semialdehyde dehydrogenase | L-Aspartate 4-semialdehyde + Nicotinamide adenine dinucleotide phosphate + Phosphate <-> 4-Phospho-L-aspartate + H+ + Nicotinamide adenine dinucleotide phosphate - reduced | cytosol | 1.2.1.11 | YP_006777107.1 or YP_006778287.1 | -
L-allo-threonine dehydrogenase | L-Allo-threonine + Nicotinamide adenine dinucleotide phosphate <-> L-2-Amino-3-oxobutanoate + H+ + Nicotinamide adenine dinucleotide phosphate - reduced | cytosol | 1.1.1.381 | YP_006779239.1 | -
Homoserine dehydrogenase (NADPH) | L-Homoserine + Nicotinamide adenine dinucleotide phosphate <-> L-Aspartate 4-semialdehyde + H+ + Nicotinamide adenine dinucleotide phosphate - reduced | cytosol | 1.1.1.3 | YP_006780970.1 or YP_006781475.1 | -
Dihydrodipicolinate synthase | L-Aspartate 4-semialdehyde + Pyruvate -> 2,3-Dihydrodipicolinate + H+ + 2 H2O | cytosol | - | YP_006778116.1 | -
Dihydrodipicolinate reductase (NADPH) | 2,3-Dihydrodipicolinate + H+ + Nicotinamide adenine dinucleotide phosphate - reduced -> Nicotinamide adenine dinucleotide phosphate + 2,3,4,5-Tetrahydrodipicolinate | cytosol | 1.3.1.26 | YP_006780943.1 | -
Tetrahydrodipicolinate succinylase | H2O + Succinyl-CoA + 2,3,4,5-Tetrahydrodipicolinate -> Coenzyme A + N-Succinyl-2-L-amino-6-oxoheptanedioate | cytosol | 2.3.1.117 | YP_006778548.1 or YP_006780812.1 | -
Succinyldiaminopimelate transaminase | 2-Oxoglutarate + N-Succinyl-LL-2,6-diaminoheptanedioate <-> L-Glutamate + N-Succinyl-2-L-amino-6-oxoheptanedioate | cytosol | 2.6.1.17 | YP_006777184.1 | -
Homoserine kinase | ATP + L-Homoserine -> ADP + H+ + O-Phospho-L-homoserine | cytosol | 2.7.1.39 | YP_006780969.1 | -
Threonine synthase | H2O + O-Phospho-L-homoserine -> Phosphate + L-Threonine | cytosol | 4.2.3.1 | YP_006780968.1 | -
Phospho-L-threonine phosphatase (periplasmic) | H2O + L-Threonine O-3-phosphate -> Phosphate + L-Threonine | periplasm | 3.1.3 | YP_006781364.1 | -
Succinyl-diaminopimelate desuccinylase | H2O + N-Succinyl-LL-2,6-diaminoheptanedioate -> LL-2,6-Diaminoheptanedioate + Succinate | cytosol | 3.5.1.18 | YP_006778126.1 | -
Diaminopimelate epimerase | LL-2,6-Diaminoheptanedioate <-> Meso-2,6-Diaminoheptanedioate | cytosol | 5.1.1.7 | YP_006781610.1 | -
Diaminopimelate decarboxylase | Meso-2,6-Diaminoheptanedioate + H+ -> CO2 + L-Lysine | cytosol | 4.1.1.20 | YP_006777780.1 | -
Lysine decarboxylase | H+ + L-Lysine -> 1,5-Diaminopentane + CO2 | cytosol | 4.1.1.18 | YP_006780792.1 or YP_006781292.1 | -

Genes: YP_006777107.1, YP_006778287.1, YP_006780970.1, YP_006781398.1, YP_006781475.1, YP_006779239.1, YP_006777780.1, YP_006781610.1, YP_006780943.1, YP_006778116.1, YP_006780969.1, YP_006780792.1, YP_006781292.1, YP_006781364.1, YP_006778126.1, YP_006777184.1, YP_006778548.1, YP_006780812.1, YP_006780968.1

Subsystem: Threonine and Lysine Metabolism